One subsystem of EMBL GEMs Bifidobacterium gallinarum LMG 11586, a genome-scale metabolic model of Bifidobacterium gallinarum LMG 11586: 3 reactions and 2 genes.
The model file names no subsystems; reactions are grouped by the subsystem or pathway that their identifiers have in BiGG, VMH, KEGG or MetaCyc, so a group may be only a fragment of its pathway.

reaction | equation | compartment | EC | gene rule | PMID
Acetoin dehydrogenase | NAD+ + R Acetoin -> H+ + NADH + Diacetyl | cytosol | 1.1.1.303 | WP_033506425.1 | -
Acetoin dehydrogenase | NADP+ + R Acetoin -> H+ + NADPH + Diacetyl | cytosol | - | WP_033506425.1 | -
HCO3 equilibration reaction | CO2 + H2O <-> H+ + Bicarbonate | cytosol | 4.2.1.1 | ABDZ49_RS01190 (can also be spontaneous) | -

Genes: WP_033506425.1, ABDZ49_RS01190

Subsystem: Butanoate metabolism